1224745.3.PATRIC.KEGGprot.bhi (csbl/cdifficile_diet_interactions): Purine metabolism
Organism: an organism or community that the file does not name
71 reactions and 84 genes.
The model file names no subsystems; reactions are grouped by the subsystem or pathway that their identifiers have in BiGG, VMH, KEGG or MetaCyc, so a group may be only a fragment of its pathway.
Identifiers like cdf:CD630_03450 are KEGG genes, often of other species, which seem to stand in for this genome's matching genes.

- ATP + GTP <=> Guanosine 5'-triphosphate,3'-diphosphate + AMP + 2 H+ in the cytosol. Gtp Diphosphokinase (EC 2.7.6.5), encoded by cdf:CD630_03450 or aqt:FN924_06445 or cdf:CD630_27440.
- H2O + Guanosine 5'-triphosphate,3'-diphosphate => Guanosine 3',5'-bis(diphosphate) + Phosphate + H+ in the cytosol. Guanosine-5'-Triphosphate,3'-Diphosphate Pyrophosphatase (EC 3.6.1.11, 3.6.1.40), encoded by cdf:CD630_34910 or tid:Thein_0147.
- H2O + Guanosine 3',5'-bis(diphosphate) => PPi + GDP in the cytosol. Guanosine-3',5'-bis(diphosphate) 3'-pyrophosphohydrolase (EC 3.1.7.2), encoded by cdf:CD630_27440.
- H2O + ATP => ADP + Phosphate + H+ in the cytosol. 3.6.4.9-RXN (EC 3.6.1.15, 3.6.1.3, 3.6.1.5), encoded by lacs:H4075_07010 or play:DNR44_009970 or saf:SULAZ_1426 or cdc:CD196_1979 or aaxa:NCTC10138_00241 or dvl:Dvul_0060 or ssg:Selsp_1416 or cia:BEN51_12455.
- L-Glutamine + H2O + PRPP => 5-Phosphoribosylamine + PPi + L-Glutamate + H+ in the cytosol. Glutamine Ribosylpyrophosphate 5-Phosphate Amidotransferase (EC 2.4.2.14), encoded by cdf:CD630_02200.
- ATP + Glycine + 5-Phosphoribosylamine => GAR + ADP + Phosphate + H+ in the cytosol. Phosphoribosylglycinamide Synthetase (EC 6.3.4.13), encoded by cdf:CD630_02240.
- 10-Formyltetrahydrofolate + GAR <=> H+ + Tetrahydrofolate + N-Formyl-GAR in the cytosol. Phosphoribosylglycinamide Formyltransferase (EC 2.1.2.2), encoded by cdf:CD630_02220.
- 10-Formyltetrahydrofolate + AICAR <=> FAICAR + Tetrahydrofolate in the cytosol. 10-Formyltetrahydrofolate:5'-phosphoribosyl-5-amino-4- (EC 2.1.2.3), encoded by cdf:CD630_02230 or lld:P620_08300 or cdf:CD630_08410.
- FAICAR => H2O + IMP in the cytosol. IMP 1,2-hydrolase (decyclizing) (EC 2.1.2.3, 3.5.4.10), encoded by cdf:CD630_02230 or lld:P620_08300 or cdf:CD630_08410.
- IMP + H2O + NAD <=> XMP + NADH + H+ in the cytosol. IMP dehydrogenase (EC 1.1.1.205), encoded by nir:NSED_00660 or cdf:CD630_23350 or mru:mru_1208 or mka:MK1600 or mfs:MFS40622_0148.
- ATP + NH3 + XMP => PPi + AMP + 3 H+ + GMP in the cytosol. Gmp Synthetase (EC 6.3.4.1, 6.3.5.2), encoded by cdf:CD630_01980.
- H2O + GMP <=> Phosphate + Guanosine in the cytosol. 5'-AMP nucleotidase (EC 3.1.3.5), encoded by paeh:H70357_07035 or cdf:CD630_25370 or cck:Ccar_23420 or orm:HTY61_18995 or caqu:CAQU_08040.
- H2O + Guanosine <=> Guanine + beta-D-Ribofuranose in the cytosol. Guanosine ribohydrolase (EC 3.2.2.1), encoded by cdc:CD196_1605.
- Guanine + PRPP => GMP + PPi + H+ in the cytosol. Diphosphate 5-Phospho-Alpha-D-Ribosyltransferase (EC 2.4.2.22, 2.4.2.7, 2.4.2.8), encoded by cdf:CD630_26910 or syf:Synpcc7942_2454 or cdf:CD630_27450 or cdf:CD630_23300 or cdf:CD630_32310 or esg:EsVE80_15250.
- ATP + H+ + GMP <=> ADP + GDP in the cytosol. Guanylate Kinase (EC 2.7.4.8), encoded by cdf:CD630_25880.
- Guanine + Ribose 1-phosphate => Guanosine + Phosphate in the cytosol. Purine Nucleoside Phosphorylase (EC 2.4.2.1, 2.4.2.15), encoded by cdf:CD630_16600 or cdc:CD196_1084 or ols:Olsu_1422.
- Guanine + deoxyribose-1-phosphate => Phosphate + Deoxyguanosine in the cytosol. Deoxyguanosine:orthophosphate ribosyltransferase (EC 2.4.2.1, 2.4.2.4), encoded by cdc:CD196_1084 or ols:Olsu_1422.
- H2O + H+ + Guanine => NH3 + XAN in the cytosol. Guanine Deaminase (EC 3.5.4.3), encoded by cdc:CD196_1585.
- XAN + H2O + NAD <=> Urate + NADH + H+ in the cytosol. Xanthine Dehydrogenase (EC 1.1.1.204, 1.17.1.4), encoded by ssm:Spirs_2729 or sgp:SpiGrapes_1153 or mta:Moth_1999 or bsu:BSU32510 or rob:CK5_30690.
- NADH + O2 + H+ + Urate => 5-Hydroxyisourate + H2O + NAD in the cytosol. Urate,Nadh:Oxygen Oxidoreductase (5-Hydroxyisourate Forming) (EC 1.14.13.113), encoded by kgy:EHF36_08190.
- HYXN + H2O + NAD <=> NADH + H+ + XAN in the cytosol. Hypoxanthine:Nad+ Oxidoreductase (EC 1.17.1.4), encoded by ssm:Spirs_2729 or sgp:SpiGrapes_1153 or mta:Moth_1999 or bsu:BSU32510 or rob:CK5_30690.
- PRPP + XAN => PPi + H+ + XMP in the cytosol. Xmp:Pyrophosphate Phosphoribosyltransferase (EC 2.4.2.22, 2.4.2.8), encoded by cdf:CD630_26910 or cdf:CD630_23300 or cdf:CD630_32310 or esg:EsVE80_15250.
- H2O + ATP + L-Glutamine + XMP => PPi + AMP + L-Glutamate + 3 H+ + GMP in the cytosol. GMP synthase (EC 6.3.5.2), encoded by cdf:CD630_01980.
- H2O + XMP => Phosphate + Xanthosine in the cytosol. Xanthosine 5'-Phosphate Phosphohydrolase (EC 3.1.3.5), encoded by paeh:H70357_07035 or cdf:CD630_25370 or cck:Ccar_23420 or orm:HTY61_18995 or caqu:CAQU_08040.
- H2O + Xanthosine <=> D-Ribose + XAN in the cytosol. RXN0-363 (EC 3.2.2.1, 3.2.2.8), encoded by cdc:CD196_1605.
- XAN + Ribose 1-phosphate => Xanthosine + Phosphate in the cytosol. Xanthosine:Orthophosphate Ribosyltransferase (EC 2.4.2.-, 2.4.2.1), encoded by cdf:CD630_16600 or cdc:CD196_1084 or ols:Olsu_1422.
- H2O + Inosine <=> HYXN + beta-D-Ribofuranose in the cytosol. Inosinase (EC 3.2.2.1, 3.2.2.2), encoded by cdc:CD196_1605.
- PRPP + HYXN => PPi + H+ + IMP in the cytosol. Hypoxanthine Phosphoribosyltransferase (EC 2.4.2.8), encoded by cdf:CD630_26910 or cdf:CD630_32310.
- H2O + IMP <=> Phosphate + Inosine in the cytosol. 5'-AMP nucleotidase (EC 3.1.3.5, 3.1.3.99), encoded by paeh:H70357_07035 or cdf:CD630_25370 or cck:Ccar_23420 or orm:HTY61_18995 or caqu:CAQU_08040.
- H2O + H+ + Adenosine <=> NH3 + Inosine in the cytosol. Adenosine Deaminase (EC 3.5.4.4), encoded by cdf:CD630_17470.
- GTP + L-Aspartate + IMP => Phosphate + GDP + 2 H+ + Adenylosuccinate in the cytosol. ADENYLOSUCCINATE-SYNTHASE-RXN (EC 6.3.4.4), encoded by cdf:CD630_36550.
- Adenylosuccinate <=> AMP + Fumarate in the cytosol. 6-N-(1,2-dicarboxyethyl)AMP AMP-lyase (EC 4.3.2.2), encoded by cdc:CD196_1197.
- SAICAR <=> Fumarate + AICAR in the cytosol. 6-N-(1,2-Dicarboxyethyl)Amp Amp-Lyase (EC 4.3.2.2), encoded by cdc:CD196_1197.
- HYXN + Ribose 1-phosphate => Inosine + Phosphate in the cytosol. Inosine:Phosphate Alpha-D-Ribosyltransferase (EC 2.4.2.1, 2.4.2.15), encoded by cdf:CD630_16600 or cdc:CD196_1084 or ols:Olsu_1422.
- H2O + H+ + Adenine <=> NH3 + HYXN in the cytosol. Adenine aminohydrolase (EC 3.5.4.2), encoded by cdc:CD196_1740 or pdf:CD630DERM_18200.
- HYXN + deoxyribose-1-phosphate => Deoxyinosine + Phosphate in the cytosol. Deoxyinosine:orthophosphate ribosyltransferase (EC 2.4.2.1, 2.4.2.4), encoded by cdc:CD196_1084 or ols:Olsu_1422.
- H2O + H+ + Deoxyadenosine <=> NH3 + Deoxyinosine in the cytosol. Deoxyadenosine Aminohydrolase (EC 3.5.4.4), encoded by cdf:CD630_17470.
- H2O + Adenosine <=> Adenine + beta-D-Ribofuranose in the cytosol. N-Ribosyladenine Ribohydrolase (EC 3.2.2.1, 3.2.2.7), encoded by cdc:CD196_1605.
- PRPP + Adenine => PPi + AMP + H+ in the cytosol. ADENPRIBOSYLTRAN-RXN (EC 2.4.2.7, 2.4.2.8), encoded by cdf:CD630_26910 or syf:Synpcc7942_2454 or cdf:CD630_27450 or cdf:CD630_32310.
- Adenosine + Phosphate <=> Adenine + Ribose 1-phosphate in the cytosol. Purine Nucleoside Phosphorylase (EC 2.4.2.1), encoded by cdf:CD630_16600 or cdc:CD196_1084 or ols:Olsu_1422.
- Adenine + deoxyribose-1-phosphate => Phosphate + Deoxyadenosine in the cytosol. Deoxyadenosine:orthophosphate ribosyltransferase (EC 2.4.2.1), encoded by cdc:CD196_1084 or ols:Olsu_1422.
- N-Formyl-GAR + H2O + ATP + L-Glutamine => ADP + Phosphate + L-Glutamate + H+ + 5'-Phosphoribosylformylglycinamidine in the cytosol. Phosphoribosylformylglycinamidine Synthase (EC 6.3.5.3), encoded by cdf:CD630_02250 or hco:LOKO_01542.
- 5'-Phosphoribosylformylglycinamidine + ATP <=> AIR + ADP + Phosphate + H+ in the cytosol. Phosphoribosylformylglycinamidine Cyclo-Ligase (EC 6.3.3.1), encoded by cdc:CD196_0231 or bpro:PMF13cell1_05378 or erm:EYR00_11420 or clt:CM240_2724.
- 5-Amino-4-imidazolecarboxyamide + PRPP => AICAR + PPi + H+ in the cytosol. 1-(5'-Phosphoribosyl)-5-Amino-4-Imidazolecarboxamide:Pyrophosphate Phosphoribosyltransferase (EC 2.4.2.7), encoded by syf:Synpcc7942_2454 or cdf:CD630_27450.
- 5'-Phosphoribosyl-4-carboxy-5-aminoimidazole + ATP + L-Aspartate => SAICAR + ADP + Phosphate + 2 H+ in the cytosol. Phosphoribosylaminoimidazole-Succinocarboxamide Synthetase (EC 6.3.2.6), encoded by cdf:CD630_02190 or cdf:CD630_04890.
- APS + PPi => Sulfate + ATP in the cytosol. Sulfate Adenylyltransferase (EC 2.7.7.4), encoded by ebi:EbC_35320 or rpd:RPD_1153 or siw:GH266_22410 or cace:CACET_c13400 or dvn:HQ394_03370.
- ADPribose + H2O => AMP + 2 H+ + ribose-5-phosphate in the cytosol. Adp-Ribose Pyrophosphatase (EC 3.6.1.-, 3.6.1.13, 3.6.1.21), encoded by mla:Mlab_0185 or cck:Ccar_25680 or cdf:CD630_12200 or cdf:CD630_17650 or ebi:EbC_41970.
- H2O + AMP => Phosphate + Adenosine in the cytosol. 5'-Nucleotidase (EC 3.1.3.5), encoded by paeh:H70357_07035 or cdf:CD630_25370 or cck:Ccar_23420 or orm:HTY61_18995 or caqu:CAQU_08040.
- dAMP + H2O => Deoxyadenosine + Phosphate in the cytosol. 2'-Deoxyadenosine 5'-monophosphate phosphohydrolase (EC 3.1.3.5), encoded by paeh:H70357_07035 or cdf:CD630_25370 or cck:Ccar_23420 or orm:HTY61_18995 or caqu:CAQU_08040.
- ATP + APS <=> 3-phosphoadenylylsulfate + ADP + H+ in the cytosol. Adenylylsulfate Kinase (EC 2.7.1.25), encoded by rpd:RPD_1153 or siw:GH266_22410 or cace:CACET_c13400 or dvn:HQ394_03370.
- 5'-Phosphoribosyl-4-carboxy-5-aminoimidazole => 5-phosphoribosyl-5-carboxyaminoimidazole + H+ in the cytosol. 5-carboxyamino-1-(5-phospho-D-ribosyl)imidazole carboxymutase (EC 5.4.99.18), encoded by cdf:CD630_02180 or ppn:Palpr_2856.
- ApppA + H2O => ADP + AMP + H+ in the cytosol. Bis(5'-Adenosyl)-Triphosphatase (EC 3.6.1.29), encoded by kdi:Krodi_0287.
- XppppX + H2O => XTP + H+ + XMP in the cytosol. P1,P4-Bis(5'-nucleosyl)-tetraphosphate nucleotidohydrolase (EC 3.6.1.17), encoded by tth:TT_C1859.
- XTP + H2O => PPi + 2 H+ + XMP in the cytosol. XTP pyrophosphohydrolase (EC 3.6.1.-, 3.6.1.19, 3.6.1.66), encoded by cst:CLOST_0588 or ntr:B0W44_04475 or fat:DVK85_12320.
- GppppG + H2O => GTP + H+ + GMP in the cytosol. Bis(5'-Nucleosyl)-Tetraphosphatase (Asymmetrical) (EC 3.6.1.17), encoded by tth:TT_C1859.
- 2',3'-Cyclic GMP + H2O <=> Gp + H+ in the cytosol. 2',3'-Cyclic GMP 3'-nucleotidohydrolase (EC 3.1.4.16), encoded by psor:RSJ16_04585 or psor:RSJ16_04590 or cck:Ccar_23420.
- H2O + Gp => Phosphate + Guanosine in the cytosol. 3'-nucleotidase (GMP) (EC 3.1.3.6), encoded by psor:RSJ16_04585 or psor:RSJ16_04590 or cck:Ccar_23420.
- 2',3'-Cyclic AMP + H2O <=> 3'-AMP + H+ in the cytosol. 2',3'-Cyclic AMP 3'-nucleotidohydrolase (EC 3.1.4.16), encoded by psor:RSJ16_04585 or psor:RSJ16_04590 or cck:Ccar_23420.
- H2O + 3'-AMP => Phosphate + Adenosine in the cytosol. 3'-Adenosine monophosphate phosphohydrolase (EC 3.1.3.6), encoded by psor:RSJ16_04585 or psor:RSJ16_04590 or cck:Ccar_23420.
- dITP + H2O => dIMP + PPi + 2 H+ in the cytosol. 2'-Deoxyinosine-5'-triphosphate pyrophosphohydrolase (EC 3.6.1.-, 3.6.1.19), encoded by cst:CLOST_0588 or ntr:B0W44_04475 or fat:DVK85_12320.
- H2O + GTP => PPi + 2 H+ + GMP in the cytosol. GTP diphosphohydrolase (diphosphate-forming) (EC 3.6.1.19, 3.6.1.8), encoded by cst:CLOST_0588 or ntr:B0W44_04475 or fat:DVK85_12320.
- H2O + dGTP => PPi + 2 H+ + dGMP in the cytosol. 2'-Deoxyguanosine 5'-triphosphate diphosphohydrolase (EC 3.6.1.-, 3.6.1.19), encoded by cst:CLOST_0588 or ntr:B0W44_04475 or fat:DVK85_12320.
- dGMP + H2O => Deoxyguanosine + Phosphate in the cytosol. 2'-Deoxyguanosine 5'-monophosphate phosphohydrolase (EC 3.1.3.5), encoded by paeh:H70357_07035 or cdf:CD630_25370 or cck:Ccar_23420 or orm:HTY61_18995 or caqu:CAQU_08040.
- ATP + H+ + dGMP <=> ADP + dGDP in the cytosol. Dgmp Phosphotransferase (EC 2.7.4.12, 2.7.4.8), encoded by cdf:CD630_25880.
- H2O + ITP => PPi + 2 H+ + IMP in the cytosol. Inosine 5'-triphosphate pyrophosphohydrolase (EC 3.6.1.-, 3.6.1.19, 3.6.1.8), encoded by cst:CLOST_0588 or ntr:B0W44_04475 or fat:DVK85_12320.
- ATP + APS => Sulfate + H+ + AppppA in the cytosol. APS:ATP adenylyltransferase (EC 2.7.7.53), encoded by mets:DK389_12320.
- AppppA + H2O <=> ATP + AMP + H+ in the cytosol. P1,P4-Bis(5'-Adenosyl)-Tetraphosphate Adenylohydrolase (EC 3.6.1.17, 3.6.1.61), encoded by tth:TT_C1859 or dpd:Deipe_3189.
- ATP + ADP => Phosphate + H+ + AppppA in the cytosol. ADP:ATP adenylyltransferase (EC 2.7.7.53), encoded by mets:DK389_12320.
- Allantoate + H2O + 2 H+ <=> Ureidoglycine + CO2 + NH3 in the cytosol. Allantoate deiminase (EC 3.5.3.9), encoded by cdc:CD196_1897.
- trdrd + ADP <=> trdox + H2O + dADP in the cytosol. 2'-Deoxyadenosine 5'-Diphosphate:Oxidized-Thioredoxin 2'-Oxidoreductase (EC 1.17.4.1), no gene assigned.
- Phosphoenolpyruvate + H+ + dADP <=> Pyruvate + dATP in the cytosol. dATP:pyruvate 2-O-phosphotransferase (EC 2.7.1.40), encoded by cdc:CD196_3170.

Genes: nir:NSED_00660, cdf:CD630_23350, mru:mru_1208, mka:MK1600, mfs:MFS40622_0148, cdf:CD630_03450, aqt:FN924_06445, cdf:CD630_27440, ssm:Spirs_2729, sgp:SpiGrapes_1153, mta:Moth_1999, bsu:BSU32510, rob:CK5_30690, cdf:CD630_26910, cdf:CD630_32310, syf:Synpcc7942_2454, cdf:CD630_27450, cdf:CD630_23300, esg:EsVE80_15250, cdf:CD630_16600, cdc:CD196_1084, ols:Olsu_1422, lacs:H4075_07010, play:DNR44_009970, saf:SULAZ_1426, cdc:CD196_1979, aaxa:NCTC10138_00241, dvl:Dvul_0060, ssg:Selsp_1416, cia:BEN51_12455, cdf:CD630_02200, cdf:CD630_01980, cdf:CD630_34910, tid:Thein_0147, cdf:CD630_02190, cdf:CD630_04890, cdf:CD630_02230, lld:P620_08300, cdf:CD630_08410, ebi:EbC_35320, rpd:RPD_1153, siw:GH266_22410, cace:CACET_c13400, dvn:HQ394_03370, mla:Mlab_0185, cck:Ccar_25680, cdf:CD630_12200, cdf:CD630_17650, ebi:EbC_41970, cdc:CD196_1740, pdf:CD630DERM_18200, cdf:CD630_02240, paeh:H70357_07035, cdf:CD630_25370, cck:Ccar_23420, orm:HTY61_18995, caqu:CAQU_08040, cdc:CD196_0231, bpro:PMF13cell1_05378, erm:EYR00_11420, clt:CM240_2724, cdf:CD630_25880, cdf:CD630_02180, ppn:Palpr_2856, kdi:Krodi_0287, cdc:CD196_1605, cdf:CD630_02250, hco:LOKO_01542, tth:TT_C1859, dpd:Deipe_3189, cdf:CD630_02220, psor:RSJ16_04585, psor:RSJ16_04590, cst:CLOST_0588, ntr:B0W44_04475, fat:DVK85_12320, mets:DK389_12320, cdc:CD196_1585, cdc:CD196_1197, cdc:CD196_1897, kgy:EHF36_08190, cdf:CD630_17470, cdc:CD196_3170, cdf:CD630_36550